Pathway: 2-Oxocarboxylic acid metabolism - Cytobacillus solani
KEGG pathway csoa01210
Organism: Cytobacillus solani (Prokaryotes > Bacteria > Bacilli > Cytobacillus)
Genes are placed on KEGG's reference pathway by orthology. The organism may not use every step.
Only part of this genome's gene assignments is listed here.
Class: Pathway map

2-Oxocarboxylic acids, also called 2-oxo acids and alpha-keto acids, are the most elementary set of metabolites that includes pyruvate (2-oxopropanoate), 2-oxobutanoate, oxaloacetate (2-oxosuccinate) and 2-oxoglutarate. This diagram illustrates the architecture of chain extension and modification reaction modules for 2-oxocarboxylic acids. The chain extension module RM001 is a tricarboxylic pathway where acetyl-CoA derived carbon is used to extend the chain length by one. The chain modification modules RM002 (including RM032) and RM033, together with a reductive amination step (RC00006 or RC00036), generate basic and branched-chain amino acids, respectively. The modification module RM030 is used in the biosynthesis of glucosinolates, a class of plant secondary metabolites, for conversion to oxime followed by addition of thio-glucose moiety. Furthermore, the chain extension from 2-oxoadipate to 2-oxosuberate is followed by coenzyme B biosynthesis in methonogenic archaea.

Valine/isoleucine biosynthesis, pyruvate => valine / 2-oxobutanoate => isoleucine (module M00019, complete in this genome):
Step 1: Pyruvate => (S)-2-Acetolactate. (S)-2-Acetolactate + CO2 <=> 2 Pyruvate (R00226, EC 2.2.1.6). Catalysed by acetolactate synthase I/II/III large subunit: LIS82_01185, ilvB (LIS82_20460); acetolactate synthase I/III small subunit: ilvN (LIS82_20455).
Step 2: (S)-2-Acetolactate <=> 3-Hydroxy-3-methyl-2-oxobutanoic acid (R05071, EC 1.1.1.86). Catalysed by ketol-acid reductoisomerase: ilvC (LIS82_20450).
Step 3: 3-Hydroxy-3-methyl-2-oxobutanoic acid => (R)-2,3-Dihydroxy-3-methylbutanoate. (R)-2,3-Dihydroxy-3-methylbutanoate + NADP+ <=> 3-Hydroxy-3-methyl-2-oxobutanoic acid + NADPH + H+ (R04440, EC 1.1.1.86). Catalysed by ketol-acid reductoisomerase: ilvC.
  Alternative to steps 2-3: (S)-2-Acetolactate => (R)-2,3-Dihydroxy-3-methylbutanoate. (R)-2,3-Dihydroxy-3-methylbutanoate + NADP+ <=> (S)-2-Acetolactate + NADPH + H+ (R04439, EC 1.1.1.86). Catalysed by ketol-acid reductoisomerase: ilvC.
Step 4: (R)-2,3-Dihydroxy-3-methylbutanoate => 3-Methyl-2-oxobutanoic acid. (R)-2,3-Dihydroxy-3-methylbutanoate <=> 3-Methyl-2-oxobutanoic acid + H2O (R04441, EC 4.2.1.9). Catalysed by dihydroxy-acid dehydratase: ilvD (LIS82_17645).
Step 5: 3-Methyl-2-oxobutanoic acid <=> L-Valine. L-Valine + 2-Oxoglutarate <=> 3-Methyl-2-oxobutanoic acid + L-Glutamate (R01214, EC 2.6.1.42). Catalysed by branched-chain amino acid aminotransferase: LIS82_14055.
Step 6: New starting compound: 2-Oxobutanoate => (S)-2-Aceto-2-hydroxybutanoate. Pyruvate + 2-Oxobutanoate <=> (S)-2-Aceto-2-hydroxybutanoate + CO2 (R08648, EC 2.2.1.6). Catalysed by acetolactate synthase I/II/III large subunit: LIS82_01185, ilvB; acetolactate synthase I/III small subunit: ilvN.
Step 7: (S)-2-Aceto-2-hydroxybutanoate <=> (R)-3-Hydroxy-3-methyl-2-oxopentanoate (R05069, EC 1.1.1.86). Catalysed by ketol-acid reductoisomerase: ilvC.
Step 8: (R)-3-Hydroxy-3-methyl-2-oxopentanoate => (R)-2,3-Dihydroxy-3-methylpentanoate. (R)-2,3-Dihydroxy-3-methylpentanoate + NADP+ <=> (R)-3-Hydroxy-3-methyl-2-oxopentanoate + NADPH + H+ (R05068, EC 1.1.1.86). Catalysed by ketol-acid reductoisomerase: ilvC.
Step 9: (R)-2,3-Dihydroxy-3-methylpentanoate => (S)-3-Methyl-2-oxopentanoic acid. (R)-2,3-Dihydroxy-3-methylpentanoate <=> (S)-3-Methyl-2-oxopentanoic acid + H2O (R05070, EC 4.2.1.9). Catalysed by dihydroxy-acid dehydratase: ilvD.
Step 10: (S)-3-Methyl-2-oxopentanoic acid <=> L-Isoleucine. L-Isoleucine + 2-Oxoglutarate <=> (S)-3-Methyl-2-oxopentanoic acid + L-Glutamate (R02199, EC 2.6.1.42). Catalysed by branched-chain amino acid aminotransferase: LIS82_14055.

Citrate cycle, first carbon oxidation, oxaloacetate => 2-oxoglutarate (module M00010, complete in this genome):
Step 1: Oxaloacetate + Acetyl-CoA => Citrate. Citrate + CoA <=> Acetyl-CoA + H2O + Oxaloacetate (R00351, EC 2.3.3.1, 2.3.3.5). Catalysed by citrate synthase: LIS82_03885; 2-methylcitrate synthase: citZ (LIS82_20850).
Step 2: Citrate => Isocitrate. Citrate <=> cis-Aconitate + H2O (R01325, EC 4.2.1.3). Catalysed by aconitate hydratase A / 2-methylisocitrate dehydratase: acnA (LIS82_12900). Then: Isocitrate <=> cis-Aconitate + H2O (R01900, EC 4.2.1.3). Catalysed by aconitate hydratase A / 2-methylisocitrate dehydratase: acnA. Alternatively: Citrate <=> Isocitrate (R01324, EC 4.2.1.3). Catalysed by aconitate hydratase A / 2-methylisocitrate dehydratase: acnA.
Step 3: Isocitrate => 2-Oxoglutarate. Isocitrate + NADP+ <=> Oxalosuccinate + NADPH + H+ (R01899, EC 1.1.1.42). Catalysed by isocitrate dehydrogenase: icd (LIS82_20845). Then: Oxalosuccinate <=> 2-Oxoglutarate + CO2 (R00268, EC 1.1.1.42). Catalysed by isocitrate dehydrogenase: icd. Alternatively: Isocitrate + NADP+ <=> 2-Oxoglutarate + CO2 + NADPH + H+ (R00267, EC 1.1.1.42). Catalysed by isocitrate dehydrogenase: icd.

Ornithine biosynthesis, glutamate => ornithine (module M00028, complete in this genome):
Step 1: L-Glutamate => N-Acetyl-L-glutamate. Acetyl-CoA + L-Glutamate <=> CoA + N-Acetyl-L-glutamate (R00259, EC 2.3.1.1). Catalysed by glutamate N-acetyltransferase / amino-acid N-acetyltransferase: argJ (LIS82_09250).
Step 2: N-Acetyl-L-glutamate => N-Acetyl-L-glutamate 5-phosphate. ATP + N-Acetyl-L-glutamate <=> ADP + N-Acetyl-L-glutamate 5-phosphate (R02649, EC 2.7.2.8). Catalysed by acetylglutamate kinase: argB (LIS82_09255).
Step 3: N-Acetyl-L-glutamate 5-phosphate => N-Acetyl-L-glutamate 5-semialdehyde. N-Acetyl-L-glutamate 5-semialdehyde + Orthophosphate + NADP+ <=> N-Acetyl-L-glutamate 5-phosphate + NADPH + H+ (R03443, EC 1.2.1.38). Catalysed by N-acetyl-gamma-glutamyl-phosphate reductase: argC (LIS82_09245).
Step 4: N-Acetyl-L-glutamate 5-semialdehyde => N-Acetylornithine. N-Acetylornithine + 2-Oxoglutarate <=> N-Acetyl-L-glutamate 5-semialdehyde + L-Glutamate (R02283, EC 2.6.1.11). Catalysed by acetylornithine/N-succinyldiaminopimelate aminotransferase: LIS82_09260.
Step 5: N-Acetylornithine => L-Ornithine. N-Acetylornithine + H2O <=> Acetate + L-Ornithine (R00669, EC 3.5.1.16). Catalysed by acetylornithine deacetylase: LIS82_17470. Alternatively: N-Acetylornithine + L-Glutamate <=> L-Ornithine + N-Acetyl-L-glutamate (R02282, EC 2.3.1.35). Catalysed by glutamate N-acetyltransferase / amino-acid N-acetyltransferase: argJ.

Leucine biosynthesis, 2-oxoisovalerate => 2-oxoisocaproate (module M00432, complete in this genome):
Step 1: 3-Methyl-2-oxobutanoic acid + Acetyl-CoA => alpha-Isopropylmalate. alpha-Isopropylmalate + CoA <=> Acetyl-CoA + 3-Methyl-2-oxobutanoic acid + H2O (R01213, EC 2.3.3.13). Catalysed by 2-isopropylmalate synthase: LIS82_20445.
Step 2: alpha-Isopropylmalate => (2R,3S)-3-Isopropylmalate. alpha-Isopropylmalate <=> 2-Isopropylmaleate + H2O (R03968, EC 4.2.1.33). Catalysed by 3-isopropylmalate/(R)-2-methylmalate dehydratase large subunit: leuC (LIS82_20435); 3-isopropylmalate/(R)-2-methylmalate dehydratase small subunit: leuD (LIS82_20430). Then: (2R,3S)-3-Isopropylmalate <=> 2-Isopropylmaleate + H2O (R04001, EC 4.2.1.33). Catalysed by 3-isopropylmalate/(R)-2-methylmalate dehydratase large subunit: leuC; 3-isopropylmalate/(R)-2-methylmalate dehydratase small subunit: leuD.
Step 3: (2R,3S)-3-Isopropylmalate => 4-Methyl-2-oxopentanoate. (2R,3S)-3-Isopropylmalate + NAD+ <=> (2S)-2-Isopropyl-3-oxosuccinate + NADH + H+ (R04426, EC 1.1.1.85). Catalysed by 3-isopropylmalate dehydrogenase: leuB (LIS82_20440). Then: 4-Methyl-2-oxopentanoate + CO2 <=> (2S)-2-Isopropyl-3-oxosuccinate (R01652). Non-enzymatic.

Isoleucine biosynthesis, pyruvate => 2-oxobutanoate (module M00535, partly present):
Step 1: Pyruvate => (R)-2-Methylmalate. Reaction R07399.
Step 2: (R)-2-Methylmalate => 2-Methylmaleate. (R)-2-Methylmalate <=> 2-Methylmaleate + H2O (R03896, EC 4.2.1.35). Catalysed by 3-isopropylmalate/(R)-2-methylmalate dehydratase large subunit: leuC; 3-isopropylmalate/(R)-2-methylmalate dehydratase small subunit: leuD.
Step 3: 2-Methylmaleate => D-erythro-3-Methylmalate. 2-Methylmaleate + H2O <=> D-erythro-3-Methylmalate (R03898, EC 4.2.1.35). Catalysed by 3-isopropylmalate/(R)-2-methylmalate dehydratase large subunit: leuC; 3-isopropylmalate/(R)-2-methylmalate dehydratase small subunit: leuD.
Step 4: D-erythro-3-Methylmalate => 2-Oxobutanoate. 2-Oxobutanoate + CO2 + NADH + H+ <=> D-erythro-3-Methylmalate + NAD+ (R00994, EC 1.1.1.85). Catalysed by 3-isopropylmalate dehydrogenase: leuB.

Further reactions:
  L-Aspartate => 4-Phospho-L-aspartate. ATP + L-Aspartate <=> ADP + 4-Phospho-L-aspartate (R00480, EC 2.7.2.4). Catalysed by aspartate kinase: LIS82_03825, dapG (LIS82_11520), LIS82_20535.
  4-Phospho-L-aspartate => L-Aspartate 4-semialdehyde. L-Aspartate 4-semialdehyde + Orthophosphate + NADP+ <=> 4-Phospho-L-aspartate + NADPH + H+ (R02291, EC 1.2.1.11). Catalysed by aspartate-semialdehyde dehydrogenase: asd (LIS82_11515).
  Links 2-Oxoglutarate + L-Phenylalanine and L-Glutamate + Phenylpyruvate. L-Phenylalanine + 2-Oxoglutarate <=> Phenylpyruvate + L-Glutamate (R00694, EC 2.6.1.1). Catalysed by aspartate aminotransferase: LIS82_18030.
  Links 2-Oxoglutarate + L-Tyrosine and L-Glutamate + 3-(4-Hydroxyphenyl)pyruvate. L-Tyrosine + 2-Oxoglutarate <=> 3-(4-Hydroxyphenyl)pyruvate + L-Glutamate (R00734, EC 2.6.1.1). Catalysed by aspartate aminotransferase: LIS82_18030.
  2-Oxoglutarate => Succinyl-CoA. 2 Reduced ferredoxin + Succinyl-CoA + CO2 + 2 H+ <=> 2 Oxidized ferredoxin + 2-Oxoglutarate + CoA (R01197, EC 1.2.7.11, 1.2.7.3). Catalysed by 2-oxoglutarate/2-oxoacid ferredoxin oxidoreductase subunit alpha: LIS82_11645; 2-oxoglutarate/2-oxoacid ferredoxin oxidoreductase subunit beta: LIS82_11650.
  2-Oxoglutarate => Succinyl-CoA. 2-Oxoglutarate + CoA + NAD+ <=> Succinyl-CoA + CO2 + NADH + H+ (R08549, EC 1.2.1.105). Catalysed by 2-oxoglutarate dehydrogenase E1 component: LIS82_14405; dihydrolipoyl dehydrogenase: lpdA (LIS82_10420), lpdA (LIS82_18925); 2-oxoglutarate dehydrogenase E2 component (dihydrolipoamide succinyltransferase): odhB (LIS82_14400).
  2-Oxoadipate => Glutaryl-CoA. 2-Oxoadipate + CoA + NAD+ <=> Glutaryl-CoA + CO2 + NADH + H+ (R01933, EC 1.2.1.-). Catalysed by dihydrolipoyl dehydrogenase: lpdA; 2-oxoglutarate dehydrogenase E2 component (dihydrolipoamide succinyltransferase): odhB.
  Pyruvate => Acetyl-CoA. Pyruvate + CoA + NAD+ <=> Acetyl-CoA + CO2 + NADH + H+ (R00209, EC 1.2.1.104). Catalysed by pyruvate dehydrogenase E1 component subunit alpha: pdhA (LIS82_10405); pyruvate dehydrogenase E1 component subunit beta: LIS82_10410; dihydrolipoyl dehydrogenase: lpdA; pyruvate dehydrogenase E2 component (dihydrolipoyllysine-residue acetyltransferase): LIS82_10415, LIS82_12740.
  Pyruvate => Acetyl-CoA. 2 Reduced ferredoxin + Acetyl-CoA + CO2 + 2 H+ <=> 2 Oxidized ferredoxin + Pyruvate + CoA (R01196, EC 1.2.7.1, 1.2.7.11). Catalysed by pyruvate ferredoxin oxidoreductase alpha subunit: LIS82_10125; pyruvate ferredoxin oxidoreductase gamma subunit: LIS82_10120; 2-oxoglutarate/2-oxoacid ferredoxin oxidoreductase subunit alpha: LIS82_11645; 2-oxoglutarate/2-oxoacid ferredoxin oxidoreductase subunit beta: LIS82_11650.
  3-Methyl-2-oxobutanoic acid => 2-Methylpropanoyl-CoA. 3-Methyl-2-oxobutanoic acid + CoA + NAD+ <=> 2-Methylpropanoyl-CoA + CO2 + NADH + H+ (R01210, EC 1.2.1.25). Catalysed by 2-oxoisovalerate dehydrogenase E1 component subunit alpha: pdhA (LIS82_12730), LIS82_18920; 2-oxoisovalerate dehydrogenase E1 component subunit beta: LIS82_12735, LIS82_18915; dihydrolipoyl dehydrogenase: lpdA; 2-oxoisovalerate dehydrogenase E2 component (dihydrolipoyl transacylase): LIS82_18910.
  2-Oxobutanoate => Propanoyl-CoA. 2 Oxidized ferredoxin + 2-Oxobutanoate + CoA <=> 2 Reduced ferredoxin + Propanoyl-CoA + CO2 + 2 H+ (R01199, EC 1.2.7.1). Catalysed by pyruvate ferredoxin oxidoreductase alpha subunit: LIS82_10125; pyruvate ferredoxin oxidoreductase gamma subunit: LIS82_10120.
  2-Oxobutanoate <=> (S)-2-Aminobutanoate. (S)-2-Aminobutanoate + 2-Oxoglutarate <=> 2-Oxobutanoate + L-Glutamate (R10991, EC 2.6.1.42). Catalysed by branched-chain amino acid aminotransferase: LIS82_14055.
  (S)-3-Methyl-2-oxopentanoic acid => (S)-2-Methylbutanoyl-CoA. (S)-3-Methyl-2-oxopentanoic acid + CoA + NAD+ <=> (S)-2-Methylbutanoyl-CoA + CO2 + NADH + H+ (R03171, EC 1.2.1.25). Catalysed by 2-oxoisovalerate dehydrogenase E1 component subunit alpha: pdhA, LIS82_18920; 2-oxoisovalerate dehydrogenase E1 component subunit beta: LIS82_12735, LIS82_18915; dihydrolipoyl dehydrogenase: lpdA; 2-oxoisovalerate dehydrogenase E2 component (dihydrolipoyl transacylase): LIS82_18910.
  Oxaloacetate <=> L-Aspartate. L-Aspartate + 2-Oxoglutarate <=> Oxaloacetate + L-Glutamate (R00355, EC 2.6.1.1). Catalysed by aspartate aminotransferase: LIS82_18030.
  alpha-Isopropylmalate => (2R,3S)-3-Isopropylmalate. (2R,3S)-3-Isopropylmalate <=> alpha-Isopropylmalate (R10170, EC 4.2.1.33). Catalysed by 3-isopropylmalate/(R)-2-methylmalate dehydratase large subunit: leuC; 3-isopropylmalate/(R)-2-methylmalate dehydratase small subunit: leuD.
  (2R,3S)-3-Isopropylmalate => 4-Methyl-2-oxopentanoate. (2R,3S)-3-Isopropylmalate + NAD+ <=> 4-Methyl-2-oxopentanoate + CO2 + NADH + H+ (R10052, EC 1.1.1.85). Catalysed by 3-isopropylmalate dehydrogenase: leuB.
  4-Methyl-2-oxopentanoate <=> L-Leucine. L-Leucine + 2-Oxoglutarate <=> 4-Methyl-2-oxopentanoate + L-Glutamate (R01090, EC 2.6.1.42). Catalysed by branched-chain amino acid aminotransferase: LIS82_14055.
  4-Methyl-2-oxopentanoate => 3-Methylbutanoyl-CoA. 4-Methyl-2-oxopentanoate + CoA + NAD+ <=> 3-Methylbutanoyl-CoA + CO2 + NADH + H+ (R01651, EC 1.2.1.25). Catalysed by 2-oxoisovalerate dehydrogenase E1 component subunit alpha: pdhA, LIS82_18920; 2-oxoisovalerate dehydrogenase E1 component subunit beta: LIS82_12735, LIS82_18915; dihydrolipoyl dehydrogenase: lpdA; 2-oxoisovalerate dehydrogenase E2 component (dihydrolipoyl transacylase): LIS82_18910.
  2-(2'-Methylthio)ethylmalic acid <=> 3-(2'-Methylthio)ethylmalic acid (R08620, EC 4.2.1.170). Catalysed by 3-isopropylmalate/(R)-2-methylmalate dehydratase large subunit: leuC.
  Links 2-Oxo-5-methylthiopentanoic acid and Homomethionine. 2-Oxo-5-methylthiopentanoic acid + L-Amino acid <=> Homomethionine + 2-Oxo acid (R08622, EC 2.6.1.-). Catalysed by branched-chain amino acid aminotransferase: LIS82_14055.
  2-(3'-Methylthio)propylmalic acid <=> 3-(3'-Methylthio)propylmalic acid (R08624, EC 4.2.1.170). Catalysed by 3-isopropylmalate/(R)-2-methylmalate dehydratase large subunit: leuC.
  Links 2-Oxo-6-methylthiohexanoic acid and Dihomomethionine. 2-Oxo-6-methylthiohexanoic acid + L-Amino acid <=> Dihomomethionine + 2-Oxo acid (R08626, EC 2.6.1.-). Catalysed by branched-chain amino acid aminotransferase: LIS82_14055.
  2-(4'-Methylthio)butylmalic acid <=> 3-(4'-Methylthio)butylmalic acid (R08628, EC 4.2.1.170). Catalysed by 3-isopropylmalate/(R)-2-methylmalate dehydratase large subunit: leuC.
  2-(5'-Methylthio)pentylmalic acid <=> 3-(5'-Methylthio)pentylmalic acid (R08634, EC 4.2.1.170). Catalysed by 3-isopropylmalate/(R)-2-methylmalate dehydratase large subunit: leuC.
  2-(6'-Methylthio)hexylmalic acid <=> 3-(6'-Methylthio)hexylmalic acid (R08641, EC 4.2.1.170). Catalysed by 3-isopropylmalate/(R)-2-methylmalate dehydratase large subunit: leuC.
  2-(7'-Methylthio)heptylmalic acid <=> 3-(7'-Methylthio)heptylmalic acid (R08645, EC 4.2.1.170). Catalysed by 3-isopropylmalate/(R)-2-methylmalate dehydratase large subunit: leuC.

Modules complete in this genome:
  Valine/isoleucine biosynthesis, pyruvate => valine / 2-oxobutanoate => isoleucine (M00019)
  Ornithine biosynthesis, glutamate => ornithine (M00028)
  Citrate cycle, first carbon oxidation, oxaloacetate => 2-oxoglutarate (M00010)
  Citrate cycle, second carbon oxidation, 2-oxoglutarate => oxaloacetate (M00011)
  Leucine biosynthesis, 2-oxoisovalerate => 2-oxoisocaproate (M00432)
  Pyruvate oxidation, pyruvate => acetyl-CoA (M00307)
